One subsystem of 1437453.6 (emmamglass/ProbioticsAndWomensHealth), a genome-scale metabolic model of Streptomyces leeuwenhoekii: 7 reactions and 7 genes.
The model file names no subsystems; reactions are grouped by the subsystem or pathway that their identifiers have in BiGG, VMH, KEGG or MetaCyc, so a group may be only a fragment of its pathway.
Gene identifiers with a prefix, such as ahg:AHOG_15450, appear to be sequence matches in KEGG and can belong to other species.

reaction | equation | compartment | EC | gene rule | PMID
S-Adenosyl-L-Methionine:Dtdp-3-Amino-3,4,6-Trideoxy-Alpha-D-Glucopyranose 3-N,N-Dimethyltransferase | dTDP-3-amino-3,4,6-trideoxy-alpha-D-glucose + 2 S-Adenosyl-L-methionine → dTDP-alpha-D-desosamine + 2 S-Adenosyl-homocysteine + 2 H+ | cytosol | 2.1.1.234 | ahg:AHOG_15450 | -
rxn04295 | dTDP-4-oxo-2,6-dideoxy-D-allose ⇌ dTDP-4-oxo-2,6-dideoxy-L-mannose | cytosol | - | sle:sle_09270 | -
R08927 | dTDP-3-oxo-2,6-dideoxy-D-glucose → 2 H+ + dTDP 1-ester with (6R)-5,6-dihydro-4-hydroxy-6-methyl-5-oxo-2H-pyran | cytosol | - | ag:ABV49596 | -
rxn04290 | dTDP-4-oxo-6-deoxy-D-glucose → dTDP 1-ester with (6R)-5,6-dihydro-4-hydroxy-6-methyl-5-oxo-2H-pyran + H2O | cytosol | 4.2.1.- | ag:ABV49606 or sle:sle_09630 | -
rxn06929 | dTDP-4-oxo-6-deoxy-D-glucose → dTDP-3,4-dioxo-2,6-dideoxy-D-glucose + H2O | cytosol | 4.2.1.-, 4.2.1.159 | ag:ABV49606 or sle:sle_09630 | -
dTDP-4-amino-4,6-dideoxy-D-glucose:2-oxoglutarate aminotransferase | dTDP-4-amino-4,6-dideoxy-D-glucose + 2-Oxoglutarate ⇌ L-Glutamate + dTDP-4-oxo-6-deoxy-D-glucose | cytosol | 2.6.1.33 | ag:AAC68684 | -
Dtdp-3-Amino-3,4,6-Trideoxy-D-Glucose:2-Oxoglutarate Aminotransferase | dTDP-3-oxo-4,6-dideoxy-D-glucose + L-Glutamate ⇌ dTDP-3-amino-3,4,6-trideoxy-D-glucose + 2-Oxoglutarate | cytosol | 2.6.1.- | sle:sle_09260 | -

Genes: ag:ABV49606, sle:sle_09630, ahg:AHOG_15450, ag:AAC68684, sle:sle_09270, ag:ABV49596, sle:sle_09260

Subsystem: Polyketide sugar unit biosynthesis